ArabidopsisCoreModel_any_kinetic (ankueken/network_reduction_by_balanced_complexes): Shikimate pathway
Organism: Arabidopsis thaliana
14 reactions and 10 genes.

- H2O, water + Erythrose 4-phosphate + Phosphoenolpyruvate → Orthophosphate + 3-Deoxy-D-arabino-heptulosonate-7-phosphate in the chloroplast. DAHP synthase (EC 2.5.1.54), encoded by AT1G22410 or DHS1 [AT4G39980] or DHS2 [AT4G33510].
- 3-Deoxy-D-arabino-heptulosonate-7-phosphate → Orthophosphate + 3-Dehydroquinate in the chloroplast. DHQ synthase (EC 4.2.3.4), encoded by AT5G66120.
- 3-Dehydroquinate → H2O, water + 3-Dehydroshikimate in the chloroplast. DHQ dehydratase (EC 4.2.1.10), encoded by MEE32 [AT3G06350].
- H+, proton + NADPH + 3-Dehydroshikimate → NADP+ + Shikimate in the chloroplast. SA dehydrogenase (EC 1.1.1.25), encoded by MEE32 [AT3G06350].
- ATP + Shikimate → H+, proton + ADP + Shikimate 3-phosphate in the chloroplast. SA kinase (EC 2.7.1.71), encoded by SK1 [AT2G21940] or SK2 [AT4G39540].
- H+, proton + ADP + Shikimate 3-phosphate → ATP + Shikimate in the chloroplast. SA kinase (EC 2.7.1.71), encoded by SK1 [AT2G21940] or SK2 [AT4G39540].
- NADP+ + Shikimate → H+, proton + NADPH + 3-Dehydroshikimate in the chloroplast. SA dehydrogenase (EC 1.1.1.25), encoded by MEE32 [AT3G06350].
- H2O, water + 3-Dehydroshikimate → 3-Dehydroquinate in the chloroplast. DHQ dehydratase (EC 4.2.1.10), encoded by MEE32 [AT3G06350].
- Orthophosphate + 3-Dehydroquinate → 3-Deoxy-D-arabino-heptulosonate-7-phosphate in the chloroplast. DHQ synthase (EC 4.2.3.4), encoded by AT5G66120.
- Orthophosphate + 3-Deoxy-D-arabino-heptulosonate-7-phosphate → H2O, water + Erythrose 4-phosphate + Phosphoenolpyruvate in the chloroplast. DAHP synthase (EC 2.5.1.54), encoded by AT1G22410 or DHS1 [AT4G39980] or DHS2 [AT4G33510].
- Phosphoenolpyruvate + Shikimate 3-phosphate → Orthophosphate + 5-Enolpyruvyl-shikimate-3-phosphate in the chloroplast. EPSP synthase (EC 2.5.1.19), encoded by AT2G45300 or AT1G48860.
- 5-Enolpyruvyl-shikimate-3-phosphate → Orthophosphate + Chorismate in the chloroplast. CHR synthase (EC 4.2.3.5), encoded by EMB1144 [AT1G48850].
- Orthophosphate + Chorismate → 5-Enolpyruvyl-shikimate-3-phosphate in the chloroplast. CHR synthase (EC 4.2.3.5), encoded by EMB1144 [AT1G48850].
- Orthophosphate + 5-Enolpyruvyl-shikimate-3-phosphate → Phosphoenolpyruvate + Shikimate 3-phosphate in the chloroplast. EPSP synthase (EC 2.5.1.19), encoded by AT2G45300 or AT1G48860.